One subsystem of Path2Models BMID000000140422, a genome-scale metabolic model of Frateuria aurantia (strain ATCC 33424 / DSM 6220 / NBRC 3245 / NCIMB 13370): 8 reactions and 7 genes.
The model assigns no subsystems; reactions are grouped by the KEGG pathway of their KEGG reaction, so a group may be only a fragment of its pathway. Arrows are two-way because the pipeline did not curate directions.

1. R07671, EC 2.7.1.69
   ascorbate + Protein N(pi)-phospho-L-histidine <=> Protein histidine + L-ascorbate-6-phosphate  (intracellular)
   Genes: Fraau_1261

2. D-Glucarate hydro-lyase, EC 4.2.1.40
   H2O + 5-dehydro-4-deoxy-D-glucarate(2-) <=> D-glucarate  (intracellular)
   Genes: Fraau_1627

3. D-glucarate hydro-lyase, EC 4.2.1.40
   H2O + 2-dehydro-3-deoxy-D-glucarate(2-) <=> D-glucarate  (intracellular)
   Genes: Fraau_1627

4. D-Glucuronolactone:NAD+ oxidoreductase, EC 1.2.1.3
   3 H(+) + NADH(2-) + D-glucarate <=> D-glucurono-6,3-lactone + 2 H2O + NAD(+)  (intracellular)
   Genes: Fraau_1089 or Fraau_1946

5. UDP-glucose:NAD+ 6-oxidoreductase, EC 1.1.1.22
   H2O + UDP-D-glucose(2-) + 2 NAD(+) <=> 3 H(+) + 2 NADH(2-) + UDP-alpha-D-glucuronate(3-)  (intracellular)
   Genes: Fraau_2507

6. 5-Dehydro-4-deoxy-D-glucarate hydro-lyase (decarboxylating), EC 4.2.1.41
   H(+) + 5-dehydro-4-deoxy-D-glucarate(2-) <=> CO(2) + H2O + 2,5-dioxopentanoate  (intracellular)
   Genes: Fraau_1630

7. 2,5-dioxopentanoate:NADP+ 5-oxidoreductase, EC 1.2.1.-, 1.2.1.26, 1.2.1.3
   H2O + NADP(+) + 2,5-dioxopentanoate <=> 2 H(+) + 2-oxoglutarate + NADPH  (intracellular)
   Genes: Fraau_1089 or Fraau_1946

8. L-Gulono-1,4-lactone lactonohydrolase, EC 3.1.1.17, 3.1.1.25
   H2O + L-gulono-1,4-lactone <=> H(+) + L-gulonate  (intracellular)
   Genes: Fraau_2492

Subsystem: Ascorbate and aldarate metabolism